filtered-Reactions.tbl (DriesClose/Validation-PaRMMoSaHN): purine nucleobases degradation I (anaerobic)
Organism: an organism or community that the file does not name
3 reactions and 3 genes.

1. ATP:acetate phosphotransferase (rxn00225_c0), EC 2.7.2.1
   ATP + Acetate <=> ADP + Acetylphosphate  (cytosol)
   Genes: HFBJIN_06555
   KEGG R00315; MetaNetX MNXR95269

2. 5,10-Methenyltetrahydrofolate 5-hydrolase(decyclizing) (rxn01211_c0), EC 3.5.4.9
   H2O + 5-10-Methenyltetrahydrofolate <=> H+ + 10-Formyltetrahydrofolate  (cytosol)
   Genes: HFBJIN_08775
   KEGG R01655; MetaNetX MNXR101748

3. Guanine aminohydrolase (rxn01225_c0), EC 3.5.4.3
   H2O + H+ + Guanine => NH3 + XAN  (cytosol)
   Genes: HFBJIN_10265
   KEGG R01676; MetaNetX MNXR100464

Genes: HFBJIN_06555, HFBJIN_08775, HFBJIN_10265